# De Novo Triacylglycerol Biosynthesis TG(19:0/i-21:0/10:0) (SMP0033514, PW034416)

Organism: Homo sapiens
Category: Metabolic

## Summary
A triglyceride (TG, triacylglycerol, TAG, or triacylglyceride) is an ester derived from glycerol and three fatty acids. Triglycerides are the main constituents of body fat in humans and other animals, as well as vegetable fat. They are also present in the blood to enable the bidirectional transference of adipose fat and blood glucose from the liver, and are a major component of human skin oils. (Wikipedia) De novo biosynthesis of triglycerides is also known as the phosphatidic acid pathway, and it is mainly associated with the liver and adipose tissue. All membrane-localized enzymes are coloured dark green in the image. First, dihydroxyacetone phosphate (or glycerone phosphate) from glycolysis is used by the cytosolic enzyme glycerol-3-phosphate dehydrogenase [NAD(+)] to synthesize sn-glycerol 3-phosphate. Second, the mitochondrial outer membrane enzyme glycerol-3-phosphate acyltransferase esterifies an acyl-group to the sn-1 position of sn-glycerol 3-phosphate to form 1-acyl-sn-glycerol 3-phosphate (lysophosphatidic acid or LPA). The next three steps are localized to the endoplasmic reticulum membrane. The enzyme 1-acyl-sn-glycerol-3-phosphate acyltransferase converts LPA into phosphatidic acid (1,2-diacyl-sn-glycerol 3-phosphate) by esterifying an acyl-group to the sn-2 position of the glycerol backbone. Next, magnesium-dependent phosphatidate phosphatase catalyzes the conversion of phosphatidic acid into diacylglycerol. Last, the enzyme diacylglycerol O-acyltransferase synthesizes triacylglycerol from diacylglycerol and a fatty acyl-CoA.

## Reactions and transport
1. NADH + Dihydroxyacetone phosphate + Hydrogen Ion => NAD + Glycerol 3-phosphate; enzyme: Glycerol-3-phosphate dehydrogenase [NAD(+)], cytoplasmic (GPD1)
2. Nonadecanoyl-CoA + Glycerol 3-phosphate => Coenzyme A + LPA(19:0/0:0); enzyme: Glycerol-3-phosphate acyltransferase 1, mitochondrial (GPAM)
3. Isoheneicosanoyl-CoA + LPA(19:0/0:0) => Coenzyme A + PA(19:0/i-21:0); enzyme: 1-acyl-sn-glycerol-3-phosphate acyltransferase alpha (AGPAT1)
4. Water + PA(19:0/i-21:0) => DG(19:0/i-21:0/0:0) + Phosphate; enzyme: Phosphatidate phosphatase LPIN1 (LPIN1)
5. DG(19:0/i-21:0/0:0) + Decanoyl-CoA => Coenzyme A + TG(19:0/i-21:0/10:0); enzyme: Diacylglycerol O-acyltransferase 1 (DGAT1)

## Linked pathways
Glycolysis via Dihydroxyacetone phosphate

## Proteins
Glycerol-3-phosphate acyltransferase 1, mitochondrial (GPAM, Q9HCL2); Glycerol-3-phosphate dehydrogenase [NAD(+)], cytoplasmic (GPD1, P21695); 1-acyl-sn-glycerol-3-phosphate acyltransferase alpha (AGPAT1, Q99943); Diacylglycerol O-acyltransferase 1 (DGAT1, O75907); Phosphatidate phosphatase LPIN1 (LPIN1, Q14693)

## Metabolites
Coenzyme A; DG(19:0/i-21:0/0:0); Decanoyl-CoA; Dihydroxyacetone phosphate; Glycerol 3-phosphate; Hydrogen Ion; Isoheneicosanoyl-CoA; LPA(19:0/0:0); NAD; NADH; Nonadecanoyl-CoA; PA(19:0/i-21:0); Phosphate; TG(19:0/i-21:0/10:0); Water

## References
PMID 18238778, PMID 21873652, PMID 16214399, PMID 8944226, PMID 24549054, PMID 7772607, PMID 14702039, PMID 17974005